A KEGG organism pathway
Organism: Sinorhizobium meliloti SM11 (Prokaryotes > Bacteria > Alphaproteobacteria > Sinorhizobium)
Genes are placed on KEGG's reference pathway by orthology. The organism may not use every step.

## Reactions
Catechol => 2-Hydroxymuconate semialdehyde. Catechol + Oxygen <=> 2-Hydroxymuconate semialdehyde (R00816, EC 1.13.11.2). Catalysed by catechol 2,3-dioxygenase: SM11_chr0646.
2-Hydroxymuconate <=> gamma-Oxalocrotonate (R03966, EC 5.3.2.6). Catalysed by 4-oxalocrotonate tautomerase: SM11_chr1360, SM11_pD1402.
4-Methylcatechol => 2-Hydroxy-5-methyl-cis,cis-muconic semialdehyde. 4-Methylcatechol + Oxygen <=> 2-Hydroxy-5-methyl-cis,cis-muconic semialdehyde (R05295, EC 1.13.11.2). Catalysed by catechol 2,3-dioxygenase: SM11_chr0646.
2-Hydroxy-5-methyl-cis,cis-muconate <=> 2-Oxo-5-methyl-cis-muconate (R05389, EC 5.3.2.6). Catalysed by 4-oxalocrotonate tautomerase: SM11_chr1360, SM11_pD1402.
trans-Cinnamate => cis-3-(3-Carboxyethenyl)-3,5-cyclohexadiene-1,2-diol. trans-Cinnamate + Oxygen + NADH + H+ <=> cis-3-(3-Carboxyethenyl)-3,5-cyclohexadiene-1,2-diol + NAD+ (R06783, EC 1.14.12.19). Catalysed by 3-phenylpropionate/trans-cinnamate dioxygenase ferredoxin reductase component: SM11_chr0445, SM11_chr2678, SM11_chr2682, mocF (SM11_pC1393), mocF (SM11_pD0989); 3-phenylpropionate/trans-cinnamate dioxygenase ferredoxin component: SM11_chr2681, mocE (SM11_pC1391), mocE (SM11_pD0990).
2-Oxo-2,3-dihydrofuran-5-acetate => 3-Oxoadipate. 2-Oxo-2,3-dihydrofuran-5-acetate + H2O <=> 3-Oxoadipate (R02991, EC 3.1.1.24). Catalysed by 3-oxoadipate enol-lactonase: pcaD (SM11_pD0133).
3,4-Dihydroxybenzoate => 3-Carboxy-cis,cis-muconate. 3,4-Dihydroxybenzoate + Oxygen <=> 3-Carboxy-cis,cis-muconate (R01631, EC 1.13.11.3). Catalysed by protocatechuate 3,4-dioxygenase, alpha subunit: pcaG (SM11_pD0136); protocatechuate 3,4-dioxygenase, beta subunit: pcaH (SM11_pD0135).
3-Carboxy-cis,cis-muconate => 2-Carboxy-2,5-dihydro-5-oxofuran-2-acetate. 2-Carboxy-2,5-dihydro-5-oxofuran-2-acetate <=> 3-Carboxy-cis,cis-muconate (R03307, EC 5.5.1.2). Catalysed by 3-carboxy-cis,cis-muconate cycloisomerase: pcaB (SM11_pD0137).
2-Carboxy-2,5-dihydro-5-oxofuran-2-acetate => 2-Oxo-2,3-dihydrofuran-5-acetate. 2-Carboxy-2,5-dihydro-5-oxofuran-2-acetate <=> 2-Oxo-2,3-dihydrofuran-5-acetate + CO2 (R03470, EC 4.1.1.44). Catalysed by 4-carboxymuconolactone decarboxylase: SM11_pC0365, SM11_pC0366, SM11_pC0427, SM11_pC1470, pcaC (SM11_pD0134).
4-Hydroxybenzoate => 3,4-Dihydroxybenzoate. 4-Hydroxybenzoate + Oxygen + NADPH + H+ <=> 3,4-Dihydroxybenzoate + NADP+ + H2O (R01298, EC 1.14.13.2). Catalysed by p-hydroxybenzoate 3-monooxygenase: pobA (SM11_pD0129).
2,3-Dihydroxytoluene => 2-Hydroxy-6-keto-2,4-heptadienoate. 2,3-Dihydroxytoluene + Oxygen <=> 2-Hydroxy-6-keto-2,4-heptadienoate (R04089, EC 1.13.11.2). Catalysed by catechol 2,3-dioxygenase: SM11_chr0646.
Phenol => 4-Hydroxybenzoate. 4-Hydroxybenzoate <=> Phenol + CO2 (R01238, EC 4.1.1.61). Catalysed by flavin prenyltransferase: SM11_pD1458.
epsilon-Caprolactone => 6-Hydroxyhexanoic acid. epsilon-Caprolactone + H2O <=> 6-Hydroxyhexanoic acid (R03751, EC 3.1.1.17). Catalysed by gluconolactonase: SM11_pC1637, SM11_pD1173.
3-Vinylcatechol => 2-Hydroxy-6-oxoocta-2,4,7-trienoate. 3-Vinylcatechol + Oxygen <=> 2-Hydroxy-6-oxoocta-2,4,7-trienoate (R05404, EC 1.13.11.2). Catalysed by catechol 2,3-dioxygenase: SM11_chr0646.
Phenylpropanoate => cis-3-(Carboxy-ethyl)-3,5-cyclo-hexadiene-1,2-diol. Phenylpropanoate + Oxygen + NADH + H+ <=> cis-3-(Carboxy-ethyl)-3,5-cyclo-hexadiene-1,2-diol + NAD+ (R06782, EC 1.14.12.19). Catalysed by 3-phenylpropionate/trans-cinnamate dioxygenase ferredoxin reductase component: SM11_chr0445, SM11_chr2678, SM11_chr2682, mocF; 3-phenylpropionate/trans-cinnamate dioxygenase ferredoxin component: SM11_chr2681, mocE.
1-Hydroxymethylnaphthalene => 1-Naphthaldehyde. 1-Hydroxymethylnaphthalene + NAD+ <=> 1-Naphthaldehyde + NADH + H+ (R06917, EC 1.1.1.1). Catalysed by S-(hydroxymethyl)glutathione dehydrogenase / alcohol dehydrogenase: adhC1 (SM11_chr2178), fdh (SM11_pD1433); alcohol dehydrogenase, propanol-preferring: adhA1 (SM11_pC1351).
(2-Naphthyl)methanol => 2-Naphthaldehyde. (2-Naphthyl)methanol + NAD+ <=> 2-Naphthaldehyde + NADH + H+ (R06927, EC 1.1.1.1). Catalysed by S-(hydroxymethyl)glutathione dehydrogenase / alcohol dehydrogenase: adhC1, fdh; alcohol dehydrogenase, propanol-preferring: adhA1.

Name of this pathway: Degradation of aromatic compounds - Sinorhizobium meliloti SM11
KEGG pathway smx01220
Class: Pathway map
